Organism: Bos taurus
Category: Metabolic

## Summary
A triglyceride (TG, triacylglycerol, TAG, or triacylglyceride) is an ester derived from glycerol and three fatty acids. Triglycerides are the main constituents of body fat in humans and other animals, as well as vegetable fat. They are also present in the blood to enable the bidirectional transference of adipose fat and blood glucose from the liver, and are a major component of human skin oils (Wikipedia). De novo biosynthesis of triglycerides is also known as the phosphatidic acid pathway, and it is mainly associated with the liver and adipose tissue. All membrane-localized enzymes are coloured dark green in the image. First, dihydroxyacetone phosphate (or glycerone phosphate) from glycolysis is used by the cytosolic enzyme glycerol-3-phosphate dehydrogenase [NAD(+)] to synthesize sn-glycerol 3-phosphate. Second, the mitochondrial outer membrane enzyme glycerol-3-phosphate acyltransferase esterifies an acyl-group to the sn-1 position of sn-glycerol 3-phosphate to form 1-acyl-sn-glycerol 3-phosphate (lysophosphatidic acid or LPA). The next three steps are localized to the endoplasmic reticulum membrane. The enzyme 1-acyl-sn-glycerol-3-phosphate acyltransferase converts LPA into phosphatidic acid (1,2-diacyl-sn-glycerol 3-phosphate) by esterifying an acyl-group to the sn-2 position of the glycerol backbone. Next, magnesium-dependent phosphatidate phosphatase catalyzes the conversion of phosphatidic acid into diacylglycerol. Last, the enzyme diacylglycerol O-acyltransferase synthesizes triacylglycerol from diacylglycerol and a fatty acyl-CoA.

## Reactions and transport
1. NADH + Dihydroxyacetone phosphate + Hydrogen Ion => NAD + Glycerol 3-phosphate; enzyme: Glycerol-3-phosphate dehydrogenase [NAD(+)], cytoplasmic (GPD1)
2. Palmitoleyl-CoA + Glycerol 3-phosphate => Coenzyme A + LPA(16:1(9Z)/0:0); enzyme: Dihydroxyacetone phosphate acyltransferase (GNPAT)
3. Transport: LPA(16:1(9Z)/0:0) [Mitochondrial Outer Membrane] => LPA(16:1(9Z)/0:0) [Endoplasmic Reticulum Membrane]
4. LPA(16:1(9Z)/0:0) + cis-Vaccenoyl-CoA => Coenzyme A + PA(16:1(9Z)/18:1(11Z)); enzyme: 1-acyl-sn-glycerol-3-phosphate acyltransferase alpha (AGPAT1)
5. PA(16:1(9Z)/18:1(11Z)) + Water => DG(16:1(9Z)/18:1(11Z)/0:0) + Phosphate; enzyme: Lipin 1 (LPIN1)
6. Clupanodonoyl-CoA + DG(16:1(9Z)/18:1(11Z)/0:0) => TG(16:1(9Z)/18:1(11Z)/22:5(7Z,10Z,13Z,16Z,19Z)) + Coenzyme A; enzyme: Diacylglycerol O-acyltransferase 1 (DGAT1)

## Linked pathways
Glycolysis via Dihydroxyacetone phosphate

## Proteins
Glycerol-3-phosphate dehydrogenase [NAD(+)], cytoplasmic (GPD1, Q5EA88); Dihydroxyacetone phosphate acyltransferase (GNPAT, A4IF87); Lipin 1 (LPIN1, E1BPE8); Diacylglycerol O-acyltransferase 1 (DGAT1, Q8MK44); 1-acyl-sn-glycerol-3-phosphate acyltransferase alpha (AGPAT1, Q95JH2)

## Metabolites
Clupanodonoyl-CoA; Coenzyme A; DG(16:1(9Z)/18:1(11Z)/0:0); Dihydroxyacetone phosphate; Glycerol 3-phosphate; Hydrogen Ion; LPA(16:1(9Z)/0:0); NAD; NADH; PA(16:1(9Z)/18:1(11Z)); Palmitoleyl-CoA; Phosphate; TG(16:1(9Z)/18:1(11Z)/22:5(7Z,10Z,13Z,16Z,19Z)); Water; cis-Vaccenoyl-CoA

Pathway: De Novo Triacylglycerol Biosynthesis TG(16:1(9Z)/18:1(11Z)/22:5(7Z,10Z,13Z,16Z,19Z)) (SMP0074290, PW075306)